One subsystem of OSuccModel (HelgeMonsson/MasterThesis), a genome-scale metabolic model of Escherichia coli str. K-12 substr. MG1655: 138 reactions and 58 genes.
The model file names no subsystems; reactions are grouped by the subsystem or pathway that their identifiers have in BiGG, VMH, KEGG or MetaCyc, so a group may be only a fragment of its pathway.

1. 3-oxoacyl-[acyl-carrier-protein] reductase (n-C4:0), EC 1.1.1.100
   Acetoacetyl-ACP + H+ + NADPH <=> (3R)-3-Hydroxyacyl-[acyl-carrier protein] + NADP+  (cytosol)
   Genes: fabG

2. 3-hydroxyacyl-[acyl-carrier-protein] dehydratase (n-C4:0), EC 4.2.1.58
   (3R)-3-Hydroxyacyl-[acyl-carrier protein] => But-2-enoyl-[acyl-carrier protein] + H2O  (cytosol)
   Genes: fabA or fabZ

3. Enoyl-[acyl-carrier-protein] reductase (NADH) (n-C4:0), EC 2.3.1.-
   But-2-enoyl-[acyl-carrier protein] + H+ + NADH => Butyryl-ACP (n-C4:0ACP) + NAD+  (cytosol)
   Genes: fabI

4. 3-oxoacyl-[acyl-carrier-protein] synthase (n-C6:0), EC 2.3.1.86
   Butyryl-ACP (n-C4:0ACP) + H+ + Malonyl-[acyl-carrier protein] => 3-Oxohexanoyl-[acyl-carrier protein] + Acyl carrier protein + CO2  (cytosol)
   Genes: fabF or fabB

5. 3-oxoacyl-[acyl-carrier-protein] reductase (n-C6:0), EC 1.1.1.100, 2.3.1.-, 2.3.1.85
   3-Oxohexanoyl-[acyl-carrier protein] + H+ + NADPH <=> (R)-3-Hydroxyhexanoyl-[acyl-carrier protein] + NADP+  (cytosol)
   Genes: fabG

6. 3-hydroxyacyl-[acyl-carrier-protein] dehydratase (n-C6:0), EC 2.3.1.-, 2.3.1.85, 2.3.1.86
   (R)-3-Hydroxyhexanoyl-[acyl-carrier protein] => H2O + Trans-Hex-2-enoyl-[acyl-carrier protein]  (cytosol)
   Genes: fabA or fabZ

7. Enoyl-[acyl-carrier-protein] reductase (NADH) (n-C6:0), EC 2.3.1.-
   H+ + NADH + Trans-Hex-2-enoyl-[acyl-carrier protein] => Hexanoyl-ACP (n-C6:0ACP) + NAD+  (cytosol)
   Genes: fabI

8. 3-oxoacyl-[acyl-carrier-protein] synthase (n-C8:0), EC 2.3.1.86
   H+ + Hexanoyl-ACP (n-C6:0ACP) + Malonyl-[acyl-carrier protein] => 3-Oxooctanoyl-[acyl-carrier protein] + Acyl carrier protein + CO2  (cytosol)
   Genes: fabB or fabF

9. 3-oxoacyl-[acyl-carrier-protein] reductase (n-C8:0), EC 1.1.1.100, 2.3.1.-, 2.3.1.85
   3-Oxooctanoyl-[acyl-carrier protein] + H+ + NADPH <=> (R)-3-Hydroxyoctanoyl-[acyl-carrier protein] + NADP+  (cytosol)
   Genes: fabG

10. 3-hydroxyacyl-[acyl-carrier-protein] dehydratase (n-C8:0), EC 2.3.1.-, 2.3.1.85, 2.3.1.86
   (R)-3-Hydroxyoctanoyl-[acyl-carrier protein] => H2O + Trans-Oct-2-enoyl-[acyl-carrier protein]  (cytosol)
   Genes: fabA or fabZ

11. Enoyl-[acyl-carrier-protein] reductase (NADH) (n-C8:0), EC 2.3.1.-
   H+ + NADH + Trans-Oct-2-enoyl-[acyl-carrier protein] => NAD+ + Octanoyl-ACP (n-C8:0ACP)  (cytosol)
   Genes: fabI

12. 3-oxoacyl-[acyl-carrier-protein] synthase (n-C10:0), EC 2.3.1.86
   H+ + Malonyl-[acyl-carrier protein] + Octanoyl-ACP (n-C8:0ACP) => 3-Oxodecanoyl-[acyl-carrier protein] + Acyl carrier protein + CO2  (cytosol)
   Genes: fabB or fabF

13. 3-oxoacyl-[acyl-carrier-protein] reductase (n-C10:0), EC 1.1.1.100, 2.3.1.-, 2.3.1.85
   3-Oxodecanoyl-[acyl-carrier protein] + H+ + NADPH <=> (R)-3-Hydroxydecanoyl-[acyl-carrier protein] + NADP+  (cytosol)
   Genes: fabG

14. 3-hydroxyacyl-[acyl-carrier-protein] dehydratase (n-C10:0), EC 2.3.1.-, 2.3.1.85, 2.3.1.86
   (R)-3-Hydroxydecanoyl-[acyl-carrier protein] => H2O + Trans-Dec-2-enoyl-[acyl-carrier protein]  (cytosol)
   Genes: fabA or fabZ

15. Enoyl-[acyl-carrier-protein] reductase (NADH) (n-C10:0), EC 2.3.1.-
   H+ + NADH + Trans-Dec-2-enoyl-[acyl-carrier protein] => Decanoyl-ACP (n-C10:0ACP) + NAD+  (cytosol)
   Genes: fabI

16. 3-oxoacyl-[acyl-carrier-protein] synthase (n-C12:0), EC 2.3.1.86
   Decanoyl-ACP (n-C10:0ACP) + H+ + Malonyl-[acyl-carrier protein] => 3-Oxododecanoyl-[acyl-carrier protein] + Acyl carrier protein + CO2  (cytosol)
   Genes: fabF or fabB

17. 3-oxoacyl-[acyl-carrier-protein] reductase (n-C12:0), EC 1.1.1.100, 2.3.1.-, 2.3.1.85
   3-Oxododecanoyl-[acyl-carrier protein] + H+ + NADPH <=> (R)-3-Hydroxydodecanoyl-[acyl-carrier protein] + NADP+  (cytosol)
   Genes: fabG

18. 3-hydroxyacyl-[acyl-carrier-protein] dehydratase (n-C12:0), EC 2.3.1.-, 2.3.1.85, 2.3.1.86
   (R)-3-Hydroxydodecanoyl-[acyl-carrier protein] => H2O + Trans-Dodec-2-enoyl-[acyl-carrier protein]  (cytosol)
   Genes: fabZ or fabA

19. Enoyl-[acyl-carrier-protein] reductase (NADH) (n-C12:0), EC 2.3.1.-
   H+ + NADH + Trans-Dodec-2-enoyl-[acyl-carrier protein] => Dodecanoyl-ACP (n-C12:0ACP) + NAD+  (cytosol)
   Genes: fabI

20. 3-oxoacyl-[acyl-carrier-protein] synthase (n-C14:0), EC 2.3.1.86
   Dodecanoyl-ACP (n-C12:0ACP) + H+ + Malonyl-[acyl-carrier protein] => 3-Oxotetradecanoyl-[acyl-carrier protein] + Acyl carrier protein + CO2  (cytosol)
   Genes: fabB or fabF

21. 3-oxoacyl-[acyl-carrier-protein] reductase (n-C14:0), EC 1.1.1.100, 2.3.1.-, 2.3.1.85
   3-Oxotetradecanoyl-[acyl-carrier protein] + H+ + NADPH <=> (R)-3-Hydroxytetradecanoyl-[acyl-carrier protein] + NADP+  (cytosol)
   Genes: fabG

22. 3-hydroxyacyl-[acyl-carrier-protein] dehydratase (n-C14:0), EC 2.3.1.-, 2.3.1.85, 2.3.1.86
   (R)-3-Hydroxytetradecanoyl-[acyl-carrier protein] => H2O + Trans-Tetradec-2-enoyl-[acyl-carrier protein]  (cytosol)
   Genes: fabA or fabZ

23. Enoyl-[acyl-carrier-protein] reductase (NADH) (n-C14:0), EC 2.3.1.-
   H+ + NADH + Trans-Tetradec-2-enoyl-[acyl-carrier protein] => Myristoyl-ACP (n-C14:0ACP) + NAD+  (cytosol)
   Genes: fabI

24. 3-oxoacyl-[acyl-carrier-protein] synthase (n-C16:0), EC 2.3.1.86
   H+ + Malonyl-[acyl-carrier protein] + Myristoyl-ACP (n-C14:0ACP) => 3-Oxohexadecanoyl-[acyl-carrier protein] + Acyl carrier protein + CO2  (cytosol)
   Genes: fabB or fabF

25. 3-oxoacyl-[acyl-carrier-protein] reductase (n-C16:0), EC 1.1.1.100, 2.3.1.-, 2.3.1.85
   3-Oxohexadecanoyl-[acyl-carrier protein] + H+ + NADPH <=> R-3-hydroxypalmitoyl-[acyl-carrier protein] + NADP+  (cytosol)
   Genes: fabG

26. 3-hydroxyacyl-[acyl-carrier-protein] dehydratase (n-C16:0), EC 2.3.1.-, 2.3.1.85, 2.3.1.86
   R-3-hydroxypalmitoyl-[acyl-carrier protein] => H2O + Trans-Hexadec-2-enoyl-[acyl-carrier protein]  (cytosol)
   Genes: fabA or fabZ

27. Enoyl-[acyl-carrier-protein] reductase (NADH) (n-C16:0), EC 1.3.1.9
   H+ + NADH + Trans-Hexadec-2-enoyl-[acyl-carrier protein] => NAD+ + Palmitoyl-ACP (n-C16:0ACP)  (cytosol)
   Genes: fabI

28. 3-oxoacyl-[acyl-carrier-protein] synthase (n-C18:0), EC 2.3.1.41
   H+ + Malonyl-[acyl-carrier protein] + Palmitoyl-ACP (n-C16:0ACP) => 3-Oxooctadecanoyl-[acyl-carrier protein] + Acyl carrier protein + CO2  (cytosol)
   Genes: fabF or fabB

29. 3-oxoacyl-[acyl-carrier-protein] reductase (n-C18:0), EC 1.1.1.100
   3-Oxooctadecanoyl-[acyl-carrier protein] + H+ + NADPH <=> (R)-3-Hydroxyoctadecanoyl-[acyl-carrier protein] + NADP+  (cytosol)
   Genes: fabG

30. 3-hydroxyacyl-[acyl-carrier-protein] dehydratase (n-C18:0), EC 2.3.1.-, 4.2.1.-, 4.2.1.61
   (R)-3-Hydroxyoctadecanoyl-[acyl-carrier protein] => H2O + Trans-octadec-2-enoyl-[acyl-carrier protein]  (cytosol)
   Genes: fabA or fabZ

31. Enoyl-[acyl-carrier-protein] reductase (NADH) (n-C18:0), EC 1.3.1.9
   H+ + NADH + Trans-octadec-2-enoyl-[acyl-carrier protein] => NAD+ + Octadecanoyl-ACP (n-C18:0ACP)  (cytosol)
   Genes: fabI

32. Enoyl-[acyl-carrier-protein] reductase (NADPH) (n-C18:0), EC 1.3.1.10
   H+ + NADPH + Trans-octadec-2-enoyl-[acyl-carrier protein] => NADP+ + Octadecanoyl-ACP (n-C18:0ACP)  (cytosol)
   Genes: fabI

33. Acyl-[acyl-carrier-protein] synthetase (n-C14:0), EC 6.2.1.20
   Acyl carrier protein + ATP + Tetradecanoate (n-C14:0) => AMP + Myristoyl-ACP (n-C14:0ACP) + Diphosphate  (cytosol)
   Genes: acpP and aas

34. Fatty-acyl-ACP hydrolase, EC 3.1.2.14
   H2O + Myristoyl-ACP (n-C14:0ACP) => Acyl carrier protein + H+ + Tetradecanoate (n-C14:0)  (cytosol)
   Genes: acpH

35. Acyl-[acyl-carrier-protein] synthetase  (n-C14:1), EC 6.2.1.20
   Acyl carrier protein + ATP + Tetradecenoate (n-C14:1) => AMP + Diphosphate + Cis-tetradec-7-enoyl-[acyl-carrier protein] (n-C14:1)  (cytosol)
   Genes: acpP and aas

36. 3-oxoacyl-[acyl-carrier-protein] synthase (n-C16:1), EC 2.3.1.41
   H+ + Malonyl-[acyl-carrier protein] + Cis-tetradec-7-enoyl-[acyl-carrier protein] (n-C14:1) => 3-oxo-cis-palm-9-eoyl-[acyl-carrier protein] + Acyl carrier protein + CO2  (cytosol)
   Genes: fabB

37. 3-oxoacyl-[acyl-carrier-protein] reductase (n-C16:1), EC 1.1.1.100
   3-oxo-cis-palm-9-eoyl-[acyl-carrier protein] + H+ + NADPH => (R)-3-hydroxy-cis-palm-9-eoyl-[acyl-carrier protein] + NADP+  (cytosol)
   Genes: fabG

38. 3-hydroxyacyl-[acyl-carrier-protein] dehydratase (n-C16:1), EC 4.2.1.61
   (R)-3-hydroxy-cis-palm-9-eoyl-[acyl-carrier protein] => H2O + Trans-3-cis-9-palmitoleoyl-[acyl-carrier protein]  (cytosol)
   Genes: fabA or fabZ

39. Enoyl-[acyl-carrier-protein] reductase (NADH) (n-C16:1), EC 1.3.1.9
   H+ + NADH + Trans-3-cis-9-palmitoleoyl-[acyl-carrier protein] => Cis-hexadec-9-enoyl-[acyl-carrier protein] (n-C16:1) + NAD+  (cytosol)
   Genes: fabI

40. 3-oxoacyl-[acyl-carrier-protein] synthase (n-C18:1), EC 2.3.1.179
   H+ + Cis-hexadec-9-enoyl-[acyl-carrier protein] (n-C16:1) + Malonyl-[acyl-carrier protein] => 3-oxo-cis-vacc-11-enoyl-[acyl-carrier protein] + Acyl carrier protein + CO2  (cytosol)
   Genes: fabF

41. 3-oxoacyl-[acyl-carrier-protein] reductase (n-C18:1), EC 1.1.1.100
   3-oxo-cis-vacc-11-enoyl-[acyl-carrier protein] + H+ + NADPH => (R)-3-hydroxy-cis-vacc-11-enoyl-[acyl-carrier protein] + NADP+  (cytosol)
   Genes: fabG

42. 3-hydroxyacyl-[acyl-carrier-protein] dehydratase (n-C18:1), EC 4.2.1.61
   (R)-3-hydroxy-cis-vacc-11-enoyl-[acyl-carrier protein] => H2O + Trans-3-cis-11-vacceoyl-[acyl-carrier protein]  (cytosol)
   Genes: fabA or fabZ

43. Enoyl-[acyl-carrier-protein] reductase (NADH) (n-C18:1), EC 1.3.1.9
   H+ + NADH + Trans-3-cis-11-vacceoyl-[acyl-carrier protein] => NAD+ + Cis-octadec-11-enoyl-[acyl-carrier protein] (n-C18:1)  (cytosol)
   Genes: fabI

44. Enoyl-[acyl-carrier-protein] reductase (NADPH) (n-C18:1), EC 1.3.1.10
   H+ + NADPH + Trans-3-cis-11-vacceoyl-[acyl-carrier protein] => NADP+ + Cis-octadec-11-enoyl-[acyl-carrier protein] (n-C18:1)  (cytosol)
   Genes: fabI

45. Acyl-[acyl-carrier-protein] synthetase  (n-C16:0), EC 6.2.1.20
   Acyl carrier protein + ATP + Hexadecanoate (n-C16:0) => AMP + Palmitoyl-ACP (n-C16:0ACP) + Diphosphate  (cytosol)
   Genes: acpP and aas

46. Fatty-acyl-ACP hydrolase, EC 3.1.2.14
   H2O + Palmitoyl-ACP (n-C16:0ACP) => Acyl carrier protein + H+ + Hexadecanoate (n-C16:0)  (cytosol)
   Genes: acpH

47. Acyl-[acyl-carrier-protein] synthetase  (n-C16:1)
   Acyl carrier protein + ATP + Hexadecenoate (n-C16:1) => AMP + Cis-hexadec-9-enoyl-[acyl-carrier protein] (n-C16:1) + Diphosphate  (cytosol)
   Genes: aas and acpP

48. Fatty-acyl-ACP hydrolase, EC 3.1.2.14
   H2O + Cis-hexadec-9-enoyl-[acyl-carrier protein] (n-C16:1) => Acyl carrier protein + H+ + Hexadecenoate (n-C16:1)  (cytosol)
   Genes: acpH

49. Acyl-[acyl-carrier-protein] synthetase  (n-C18:1)
   Acyl carrier protein + ATP + Octadecenoate (n-C18:1) => AMP + Cis-octadec-11-enoyl-[acyl-carrier protein] (n-C18:1) + Diphosphate  (cytosol)
   Genes: acpP and aas

50. Acyl-[acyl-carrier-protein] synthetase  (n-C18:0), EC 6.2.1.20
   Acyl carrier protein + ATP + Octadecanoate (n-C18:0) => AMP + Octadecanoyl-ACP (n-C18:0ACP) + Diphosphate  (cytosol)
   Genes: acpP and aas

51. Acyl-[acyl-carrier-protein] synthetase  (n-C12:0), EC 6.2.1.
   Acyl carrier protein + ATP + Dodecanoate (n-C12:0) => AMP + Dodecanoyl-ACP (n-C12:0ACP) + Diphosphate  (cytosol)
   Genes: acpP and aas

52. Fatty-acyl-ACP hydrolase, EC 3.1.2.21
   Dodecanoyl-ACP (n-C12:0ACP) + H2O => Acyl carrier protein + Dodecanoate (n-C12:0) + H+  (cytosol)
   Genes: acpH

53. Acyl-[acyl-carrier-protein] synthetase  (n-C10:0), EC 6.2.1.20
   Acyl carrier protein + ATP + Decanoate (n-C10:0) => AMP + Decanoyl-ACP (n-C10:0ACP) + Diphosphate  (cytosol)
   Genes: acpP and aas

54. Fatty-acyl-ACP hydrolase, EC 3.1.2.21
   Decanoyl-ACP (n-C10:0ACP) + H2O => Acyl carrier protein + Decanoate (n-C10:0) + H+  (cytosol)
   Genes: acpH

55. Acyl-[acyl-carrier-protein] synthetase  (n-C8:0), EC 6.2.1.
   Acyl carrier protein + ATP + Octanoate (n-C8:0) => AMP + Octanoyl-ACP (n-C8:0ACP) + Diphosphate  (cytosol)
   Genes: acpP and aas

56. Fatty-acyl-ACP hydrolase, EC 3.1.2.21
   H2O + Octanoyl-ACP (n-C8:0ACP) => Acyl carrier protein + H+ + Octanoate (n-C8:0)  (cytosol)
   Genes: acpH

57. Enoyl-[acyl-carrier-protein] reductase (NADPH) (n-C16:1), EC 1.3.1.10
   H+ + NADPH + Trans-3-cis-9-palmitoleoyl-[acyl-carrier protein] => Cis-hexadec-9-enoyl-[acyl-carrier protein] (n-C16:1) + NADP+  (cytosol)
   Genes: fabI

58. Fatty-acyl-ACP hydrolase, EC 3.1.2.14
   H2O + Cis-tetradec-7-enoyl-[acyl-carrier protein] (n-C14:1) => Acyl carrier protein + H+ + Tetradecenoate (n-C14:1)  (cytosol)
   Genes: acpH

59. Enoyl-[acyl-carrier-protein] reductase (NADPH) (n-C16:0), EC 1.3.1.10
   H+ + NADPH + Trans-Hexadec-2-enoyl-[acyl-carrier protein] => NADP+ + Palmitoyl-ACP (n-C16:0ACP)  (cytosol)
   Genes: fabI

60. Enoyl-[acyl-carrier-protein] reductase (NADPH) (n-C14:0), EC 2.3.1.86
   H+ + NADPH + Trans-Tetradec-2-enoyl-[acyl-carrier protein] => Myristoyl-ACP (n-C14:0ACP) + NADP+  (cytosol)
   Genes: fabI

61. Enoyl-[acyl-carrier-protein] reductase (NADPH) (n-C12:0), EC 2.3.1.86
   H+ + NADPH + Trans-Dodec-2-enoyl-[acyl-carrier protein] => Dodecanoyl-ACP (n-C12:0ACP) + NADP+  (cytosol)
   Genes: fabI

62. Enoyl-[acyl-carrier-protein] reductase (NADPH) (n-C10:0), EC 2.3.1.86
   H+ + NADPH + Trans-Dec-2-enoyl-[acyl-carrier protein] => Decanoyl-ACP (n-C10:0ACP) + NADP+  (cytosol)
   Genes: fabI

63. Trans-2-decenoyl-ACP isomerase
   Trans-Dec-2-enoyl-[acyl-carrier protein] <=> Cis-dec-3-enoyl-[acyl-carrier protein] (n-C10:1)  (cytosol)
   Genes: fabA

64. 3-oxoacyl-[acyl-carrier-protein] synthase (n-C12:1), EC 2.3.1.41
   Cis-dec-3-enoyl-[acyl-carrier protein] (n-C10:1) + H+ + Malonyl-[acyl-carrier protein] => 3-oxo-cis-dodec-5-enoyl-[acyl-carrier protein] + Acyl carrier protein + CO2  (cytosol)
   Genes: fabB

65. 3-oxoacyl-[acyl-carrier-protein] reductase (n-C12:1), EC 1.1.1.100
   3-oxo-cis-dodec-5-enoyl-[acyl-carrier protein] + H+ + NADPH => (R)-3-hydroxy-cis-dodec-5-enoyl-[acyl-carrier protein] + NADP+  (cytosol)
   Genes: fabG

66. 3-hydroxyacyl-[acyl-carrier-protein] dehydratase (n-C12:1), EC 4.2.1.61
   (R)-3-hydroxy-cis-dodec-5-enoyl-[acyl-carrier protein] => H2O + Trans-3-cis-5-dodecenoyl-[acyl-carrier protein]  (cytosol)
   Genes: fabA or fabZ

67. Enoyl-[acyl-carrier-protein] reductase (NADH) (n-C12:1), EC 1.3.1.9
   H+ + NADH + Trans-3-cis-5-dodecenoyl-[acyl-carrier protein] => Cis-dodec-5-enoyl-[acyl-carrier protein] (n-C12:1) + NAD+  (cytosol)
   Genes: fabI

68. 3-oxoacyl-[acyl-carrier-protein] synthase (n-C14:1), EC 2.3.1.41
   Cis-dodec-5-enoyl-[acyl-carrier protein] (n-C12:1) + H+ + Malonyl-[acyl-carrier protein] => 3-oxo-cis-myristol-7-eoyl-[acyl-carrier protein] + Acyl carrier protein + CO2  (cytosol)
   Genes: fabB

69. 3-oxoacyl-[acyl-carrier-protein] reductase (n-C14:1), EC 1.1.1.100
   3-oxo-cis-myristol-7-eoyl-[acyl-carrier protein] + H+ + NADPH => (R)-3-hydroxy-cis-myristol-7-eoyl-[acyl-carrier protein] + NADP+  (cytosol)
   Genes: fabG

70. 3-hydroxyacyl-[acyl-carrier-protein] dehydratase (n-C14:1), EC 4.2.1.61
   (R)-3-hydroxy-cis-myristol-7-eoyl-[acyl-carrier protein] => H2O + Trans-3-cis-7-myristoleoyl-[acyl-carrier protein]  (cytosol)
   Genes: fabA or fabZ

71. Enoyl-[acyl-carrier-protein] reductase (NADH) (n-C14:1), EC 1.3.1.9
   H+ + NADH + Trans-3-cis-7-myristoleoyl-[acyl-carrier protein] => NAD+ + Cis-tetradec-7-enoyl-[acyl-carrier protein] (n-C14:1)  (cytosol)
   Genes: fabI

72. Enoyl-[acyl-carrier-protein] reductase (NADPH) (n-C14:1), EC 1.3.1.10
   H+ + NADPH + Trans-3-cis-7-myristoleoyl-[acyl-carrier protein] => NADP+ + Cis-tetradec-7-enoyl-[acyl-carrier protein] (n-C14:1)  (cytosol)
   Genes: fabI

73. Enoyl-[acyl-carrier-protein] reductase (NADPH) (n-C12:1), EC 1.3.1.10
   H+ + NADPH + Trans-3-cis-5-dodecenoyl-[acyl-carrier protein] => Cis-dodec-5-enoyl-[acyl-carrier protein] (n-C12:1) + NADP+  (cytosol)
   Genes: fabI

74. Enoyl-[acyl-carrier-protein] reductase (NADPH) (n-C8:0), EC 2.3.1.86
   H+ + NADPH + Trans-Oct-2-enoyl-[acyl-carrier protein] => NADP+ + Octanoyl-ACP (n-C8:0ACP)  (cytosol)
   Genes: fabI

75. Enoyl-[acyl-carrier-protein] reductase (NADPH) (n-C6:0), EC 2.3.1.86
   H+ + NADPH + Trans-Hex-2-enoyl-[acyl-carrier protein] => Hexanoyl-ACP (n-C6:0ACP) + NADP+  (cytosol)
   Genes: fabI

76. Enoyl-[acyl-carrier-protein] reductase (NADPH) (n-C4:0), EC 2.3.1.86
   But-2-enoyl-[acyl-carrier protein] + H+ + NADPH => Butyryl-ACP (n-C4:0ACP) + NADP+  (cytosol)
   Genes: fabI

77. D-alanine-D-alanine ligase (reversible), EC 6.3.2.4
   2 D-Alanine + ATP <=> ADP + D-Alanyl-D-alanine + H+ + Phosphate  (cytosol)
   Genes: ddlA or ddlB

78. UDP-N-acetylmuramoyl-L-alanyl-D-glutamyl-meso-2,6-diaminopimeloyl-D-alanyl-D-alanine synthetase, EC 6.3.2.10
   D-Alanyl-D-alanine + ATP + UDP-N-acetylmuramoyl-L-alanyl-D-gamma-glutamyl-meso-2,6-diaminopimelate => ADP + H+ + Phosphate + UDP-N-acetylmuramoyl-L-alanyl-D-glutamyl-meso-2,6-diaminopimeloyl-D-alanyl-D-alanine  (cytosol)
   Genes: murF

79. Phospho-N-acetylmuramoyl-pentapeptide-transferase (meso-2,6-diaminopimelate), EC 2.7.8.13
   Undecaprenyl phosphate + UDP-N-acetylmuramoyl-L-alanyl-D-glutamyl-meso-2,6-diaminopimeloyl-D-alanyl-D-alanine => Undecaprenyl-diphospho-N-acetylmuramoyl-L-alanyl-D-glutamyl-meso-2,6-diaminopimeloyl-D-alanyl-D-alanine + UMP  (cytosol)
   Genes: mraY

80. UDP-N-acetylglucosamine-N-acetylmuramyl-(pentapeptide)pyrophosphoryl-undecaprenol N-acetylglucosamine transferase, EC 2.4.1.227
   UDP-N-acetyl-D-glucosamine + Undecaprenyl-diphospho-N-acetylmuramoyl-L-alanyl-D-glutamyl-meso-2,6-diaminopimeloyl-D-alanyl-D-alanine => H+ + Undecaprenyl-diphospho-N-acetylmuramoyl-(N-acetylglucosamine)-L-ala-D-glu-meso-2,6-diaminopimeloyl-D-ala-D-ala + UDP  (cytosol)
   Genes: murG

81. Undecaprenyl-phosphate glucose phosphotransferase
   Undecaprenyl phosphate + UDPglucose <=> Undecaprenol-diphosphate-glucose + UMP  (cytosol)
   Genes: wcaJ

82. Ethanolamine ammonia-lyase, EC 4.3.1.7
   Ethanolamine => Acetaldehyde + Ammonium  (cytosol)
   Genes: eutB and eutC

83. Fatty-acid-CoA ligase (decanoate transport via vectoral Co-A coupling)
   ATP [cytosol] + CoA [cytosol] + Decanoate (n-C10:0) [periplasm] + H+ [periplasm] => AMP [cytosol] + Decanoyl-CoA (n-C10:0CoA) [cytosol] + H+ [cytosol] + Diphosphate [cytosol]
   Genes: fadD or fadK

84. Fatty-acid-CoA thioesterase (decanoate), EC 3.1.2.2
   Decanoyl-CoA (n-C10:0CoA) + H2O => CoA + Decanoate (n-C10:0) + H+  (cytosol)
   Genes: tesB

85. Fatty-acid-CoA ligase (dodecanoate transport via vectoral Co-A coupling)
   ATP [cytosol] + CoA [cytosol] + Dodecanoate (n-C12:0) [periplasm] + H+ [periplasm] => AMP [cytosol] + Dodecanoyl-CoA (n-C12:0CoA) [cytosol] + H+ [cytosol] + Diphosphate [cytosol]
   Genes: fadK or fadD

86. Fatty-acid-CoA thioesterase (dodecanoate), EC 3.1.2.2
   Dodecanoyl-CoA (n-C12:0CoA) + H2O => CoA + Dodecanoate (n-C12:0) + H+  (cytosol)
   Genes: tesB

87. Fatty-acid-CoA ligase (tetradecanoate transport via vectoral Co-A coupling)
   ATP [cytosol] + CoA [cytosol] + H+ [periplasm] + Tetradecanoate (n-C14:0) [periplasm] => AMP [cytosol] + H+ [cytosol] + Diphosphate [cytosol] + Tetradecanoyl-CoA (n-C14:0CoA) [cytosol]
   Genes: fadK or fadD

88. Fatty-acid-CoA thioesterase (tetradecanoate), EC 3.1.2.2
   H2O + Tetradecanoyl-CoA (n-C14:0CoA) => CoA + H+ + Tetradecanoate (n-C14:0)  (cytosol)
   Genes: tesB

89. Fatty-acid-CoA ligase (tetradecenoate transport via vectoral Co-A coupling)
   ATP [cytosol] + CoA [cytosol] + H+ [periplasm] + Tetradecenoate (n-C14:1) [periplasm] => AMP [cytosol] + H+ [cytosol] + Diphosphate [cytosol] + Tetradecenoyl-CoA (n-C14:1CoA) [cytosol]
   Genes: fadK or fadD

90. Fatty-acid-CoA thioesterase (tetradecenoate)
   H2O + Tetradecenoyl-CoA (n-C14:1CoA) => CoA + H+ + Tetradecenoate (n-C14:1)  (cytosol)
   Genes: tesB

91. Fatty-acid-CoA ligase (hexadecanoate transport via vectoral Co-A coupling)
   ATP [cytosol] + CoA [cytosol] + H+ [periplasm] + Hexadecanoate (n-C16:0) [periplasm] => AMP [cytosol] + H+ [cytosol] + Palmitoyl-CoA (n-C16:0CoA) [cytosol] + Diphosphate [cytosol]
   Genes: fadK or fadD

92. Fatty-acid-CoA thioesterase (hexadecanoate), EC 3.1.2.2, 3.1.2.22
   H2O + Palmitoyl-CoA (n-C16:0CoA) => CoA + H+ + Hexadecanoate (n-C16:0)  (cytosol)
   Genes: tesB

93. Fatty-acid-CoA ligase (hexadecenoate transport via vectoral Co-A coupling)
   ATP [cytosol] + CoA [cytosol] + H+ [periplasm] + Hexadecenoate (n-C16:1) [periplasm] => AMP [cytosol] + H+ [cytosol] + Hexadecenoyl-CoA (n-C16:1CoA) [cytosol] + Diphosphate [cytosol]
   Genes: fadD or fadK

94. Fatty-acid-CoA thioesterase (hexadecenoate)
   H2O + Hexadecenoyl-CoA (n-C16:1CoA) => CoA + H+ + Hexadecenoate (n-C16:1)  (cytosol)
   Genes: tesB

95. Fatty-acid-CoA ligase (octadecanoate transport via vectoral Co-A coupling)
   ATP [cytosol] + CoA [cytosol] + H+ [periplasm] + Octadecanoate (n-C18:0) [periplasm] => AMP [cytosol] + H+ [cytosol] + Diphosphate [cytosol] + Stearoyl-CoA (n-C18:0CoA) [cytosol]
   Genes: fadK or fadD

96. Fatty-acid-CoA thioesterase (octadecanoate), EC 3.1.2.2
   H2O + Stearoyl-CoA (n-C18:0CoA) => CoA + H+ + Octadecanoate (n-C18:0)  (cytosol)
   Genes: tesB

97. Fatty-acid-CoA ligase (octadecenoate transport via vectoral Co-A coupling)
   ATP [cytosol] + CoA [cytosol] + H+ [periplasm] + Octadecenoate (n-C18:1) [periplasm] => AMP [cytosol] + H+ [cytosol] + Octadecenoyl-CoA (n-C18:1CoA) [cytosol] + Diphosphate [cytosol]
   Genes: fadD or fadK

98. Fatty-acid-CoA thioesterase (octadecenoate)
   H2O + Octadecenoyl-CoA (n-C18:1CoA) => CoA + H+ + Octadecenoate (n-C18:1)  (cytosol)
   Genes: tesB

99. Fatty-acid-CoA ligase (hexanoate transport via vectoral Co-A coupling)
   ATP [cytosol] + CoA [cytosol] + H+ [periplasm] + Hexanoate (n-C6:0) [periplasm] => AMP [cytosol] + H+ [cytosol] + Hexanoyl-CoA (n-C6:0CoA) [cytosol] + Diphosphate [cytosol]
   Genes: fadD or fadK

100. Fatty-acid-CoA thioesterase (hexanoate)
   H2O + Hexanoyl-CoA (n-C6:0CoA) => CoA + H+ + Hexanoate (n-C6:0)  (cytosol)
   Genes: tesB

101. Fatty-acid-CoA ligase (octanoate transport via vectoral Co-A coupling)
   ATP [cytosol] + CoA [cytosol] + H+ [periplasm] + Octanoate (n-C8:0) [periplasm] => AMP [cytosol] + H+ [cytosol] + Octanoyl-CoA (n-C8:0CoA) [cytosol] + Diphosphate [cytosol]
   Genes: fadD or fadK

102. Fatty-acid-CoA thioesterase (octanoate)
   H2O + Octanoyl-CoA (n-C8:0CoA) => CoA + H+ + Octanoate (n-C8:0)  (cytosol)
   Genes: tesB

103. Glucosamine-1-phosphate N-acetyltransferase, EC 2.3.1.157, 2.3.1.4
   Acetyl-CoA + D-Glucosamine 1-phosphate => N-Acetyl-D-glucosamine 1-phosphate + CoA + H+  (cytosol)
   Genes: glmU

104. UDP-N-acetylglucosamine diphosphorylase, EC 2.7.7.23
   N-Acetyl-D-glucosamine 1-phosphate + H+ + UTP => Diphosphate + UDP-N-acetyl-D-glucosamine  (cytosol)
   Genes: glmU

105. UDP-N-acetylglucosamine:undecaprenylphosphate N-acetylglucosamine -1-phosphate transferase
   UDP-N-acetyl-D-glucosamine + Undecaprenyl phosphate => UMP + Undecaprenyl diphospho N-acetyl-glucosamine  (cytosol)
   Genes: wecA

106. UDP-N-acetyl-D-mannosaminuronic acid transferase, EC 2.4.1.180
   UDP-N-acetyl-D-mannosaminouronate + Undecaprenyl diphospho N-acetyl-glucosamine => H+ + UDP + Undecaprenyl-diphospho-N-acetylglucosamine-N-acetylmannosaminuronate  (cytosol)
   Genes: rffM

107. DTDP-N-4-acetamido-4,6-dideoxy-D-galactose transferase, EC 2.4.1.325
   DTDP-4-acetamido-4,6-dideoxy-D-galactose + Undecaprenyl-diphospho-N-acetylglucosamine-N-acetylmannosaminuronate => DTDP + H+ + Undecaprenyl-diphospho N-acetylglucosamine-N-acetylmannosaminuronate-N-acetamido-4,6-dideoxy-D-galactose  (cytosol)
   Genes: wecF

108. Poly-?-1,6-N-acetyl-D-glucosamine synthase
   Poly-?-1,6-N-acetyl-D-glucosamine + UDP <=> UDP-N-acetyl-D-glucosamine  (cytosol)
   Genes: pgaD and pgaC

109. UDP-N-acetylglucosamine 2-epimerase, EC 5.1.3.14
   UDP-N-acetyl-D-glucosamine <=> UDP-N-acetyl-D-mannosamine  (cytosol)
   Genes: wecB

110. UDP-N-acetyl-D-mannosamine oxidoreductase, EC 1.1.1.336
   H2O + 2 NAD+ + UDP-N-acetyl-D-mannosamine => 3 H+ + 2 NADH + UDP-N-acetyl-D-mannosaminouronate  (cytosol)
   Genes: wecC

111. UDP-N-acetylglucosamine 1-carboxyvinyltransferase, EC 2.5.1.7
   Phosphoenolpyruvate + UDP-N-acetyl-D-glucosamine => Phosphate + UDP-N-acetyl-3-O-(1-carboxyvinyl)-D-glucosamine  (cytosol)
   Genes: murA

112. UDP-N-acetylenolpyruvoylglucosamine reductase, EC 1.3.1.98
   H+ + NADPH + UDP-N-acetyl-3-O-(1-carboxyvinyl)-D-glucosamine => NADP+ + UDP-N-acetylmuramate  (cytosol)
   Genes: murB

113. UDP-N-acetylmuramoyl-L-alanine synthetase, EC 6.3.2.8
   L-Alanine + ATP + UDP-N-acetylmuramate => ADP + H+ + Phosphate + UDP-N-acetylmuramoyl-L-alanine  (cytosol)
   Genes: murC

114. UDP-N-acetylmuramoyl-L-alanyl-D-glutamate synthetase, EC 6.3.2.9
   ATP + D-Glutamate + UDP-N-acetylmuramoyl-L-alanine => ADP + H+ + Phosphate + UDP-N-acetylmuramoyl-L-alanyl-D-glutamate  (cytosol)
   Genes: murD

115. UDP-N-acetylmuramoyl-L-alanyl-D-glutamyl-meso-2,6-diaminopimelate synthetase, EC 6.3.2.13
   Meso-2,6-Diaminoheptanedioate + ATP + UDP-N-acetylmuramoyl-L-alanyl-D-glutamate => ADP + H+ + Phosphate + UDP-N-acetylmuramoyl-L-alanyl-D-gamma-glutamyl-meso-2,6-diaminopimelate  (cytosol)
   Genes: murE

116. Glucose-1-phosphate thymidylyltransferase, EC 2.7.7.24
   DTTP + D-Glucose 1-phosphate + H+ => DTDPglucose + Diphosphate  (cytosol)
   Genes: rfbA or rffH

117. DTDPglucose 4,6-dehydratase, EC 4.2.1.46
   DTDPglucose => DTDP-4-dehydro-6-deoxy-D-glucose + H2O  (cytosol)
   Genes: rffG or rfbB

118. DTDP-4-amino-4,6-dideoxy-D-glucose transaminase, EC 2.6.1.59
   DTDP-4-dehydro-6-deoxy-D-glucose + L-Glutamate => 2-Oxoglutarate + DTDP-4-amino-4,6-dideoxy-D-galactose  (cytosol)
   Genes: wecE

119. DTDP-4-amino-4,6-dideoxy-D-glucose acetyltransferase, EC 2.3.1.210
   Acetyl-CoA + DTDP-4-amino-4,6-dideoxy-D-galactose => CoA + DTDP-4-acetamido-4,6-dideoxy-D-galactose + H+  (cytosol)
   Genes: rffC

120. DTDP-4-dehydrorhamnose 3,5-epimerase, EC 5.1.3.13
   DTDP-4-dehydro-6-deoxy-D-glucose => DTDP-4-dehydro-6-deoxy-L-mannose  (cytosol)
   Genes: rfbC

121. DTDP-4-dehydrorhamnose reductase, EC 1.1.1.133
   DTDP-4-dehydro-6-deoxy-L-mannose + H+ + NADPH => DTDP-L-rhamnose + NADP+  (cytosol)
   Genes: rfbD

122. UTP-glucose-1-phosphate uridylyltransferase (irreversible), EC 2.7.7.64, 2.7.7.9
   D-Glucose 1-phosphate + H+ + UTP => Diphosphate + UDPglucose  (cytosol)
   Genes: galU

123. UDPglucose 6-dehydrogenase, EC 1.1.1.22
   H2O + 2 NAD+ + UDPglucose => 3 H+ + 2 NADH + UDP-D-glucuronate  (cytosol)
   Genes: ugd

124. Glutamine-fructose-6-phosphate transaminase, EC 2.6.1.16
   D-Fructose 6-phosphate + L-Glutamine => D-Glucosamine 6-phosphate + L-Glutamate  (cytosol)
   Genes: glmS

125. Phosphoglucosamine mutase, EC 5.4.2.10
   D-Glucosamine 1-phosphate <=> D-Glucosamine 6-phosphate  (cytosol)
   Genes: glmM

126. Glutamate racemase, EC 5.1.1.3
   D-Glutamate <=> L-Glutamate  (cytosol)
   Genes: murI

127. 5-keto-4-deoxyuronate isomerase
   4-Deoxy-L-threo-5-hexosulose uronate => 2,5-Diketo-3-deoxy-D-gluconate  (cytosol)
   Genes: kduI

128. Myo-inositol 1-phosphatase, EC 3.1.3.25
   H2O + 1D-myo-Inositol 1-phosphate => Myo-Inositol + Phosphate  (cytosol)
   Genes: suhB

129. Undecaprenyl-diphosphatase
   H2O + Undecaprenyl diphosphate => H+ + Phosphate + Undecaprenyl phosphate  (cytosol)
   Genes: ybjG or pgpB or bacA

130. Undecaprenyl-diphosphatase (periplasm)
   H2O + Undecaprenyl diphosphate => H+ + Phosphate + Undecaprenyl phosphate  (periplasm)
   Genes: pgpB or bacA or ybjG

131. UDPgalactopyranose mutase, EC 5.4.99.9
   UDPgalactose => UDP-D-galacto-1,4-furanose  (cytosol)
   Genes: glf

132. ?-D-xyloside xylohydrolase
   H2O + Isoprimeverose => D-Glucose + D-Xylose  (cytosol)
   Genes: yicI

133. GDP-4-dehydro-6-deoxy-D-mannose epimerase, EC 5
   GDP-4-dehydro-6-deoxy-D-mannose => GDP-4-oxo-L-fucose  (cytosol)
   Genes: fcl

134. GDP-4-oxo-L-fucose reductase, EC 1.1.1.271
   GDP-4-oxo-L-fucose + H+ + NADPH => GDP-L-fucose + NADP+  (cytosol)
   Genes: fcl

135. GDP-mannose mannosyl hydrolase
   GDP-D-mannose + H2O => GDP + H+ + D-Mannose  (cytosol)
   Genes: gmm

136. GDP-mannose phyrophosphatase, EC 3.6.1.-, 3.6.1.21
   GDP-D-mannose + H2O => GMP + 2 H+ + D-Mannose 1-phosphate  (cytosol)
   Genes: nudK

137. Mannose-1-phosphate guanylyltransferase (GDP), EC 2.7.7.22
   GDP + H+ + D-Mannose 1-phosphate => GDP-D-mannose + Phosphate  (cytosol)
   Genes: cpsB

138. GDP-D-mannose dehydratase, EC 4.2.1.47
   GDP-D-mannose => GDP-4-dehydro-6-deoxy-D-mannose + H2O  (cytosol)
   Genes: gmd

Subsystem: Cell Envelope Biosynthesis